Cecum.out.p_ctg.gfa.seq.fa.len.linear.fa.bin.852 (ParkinsonLab/ChickenGIT_modeling): benzoyl-CoA degradation I (aerobic)
Organism: an organism or community that the file does not name
31 reactions and 2 genes.

1. Succinyl-CoA:acetyl-CoA C-acyltransferase, EC 2.3.1.9, 2.3.1.16
   CoA + 3-Oxoadipyl-CoA -> Acetyl-CoA + Succinyl-CoA  (cytosol)

2. (S)-3-Hydroxybutanoyl-CoA:NAD+ oxidoreductase, EC 1.1.1.35
   NAD + (S)-3-Hydroxybutyryl-CoA <-> H+ + NADH + Acetoacetyl-CoA  (cytosol)
   Genes: sequence_3_73706_74539

3. 3-Hydroxypropionyl-CoA hydro-lyase, EC 4.2.1.116
   3-Hydroxypropanoyl-CoA <-> H2O + Acrylyl-CoA  (cytosol)

4. (S)-3-Hydroxydodecanoyl-CoA hydro-lyase, EC 4.2.1.74
   (S)-3-Hydroxydodecanoyl-CoA <-> H2O + (2E)-Dodecenoyl-CoA  (cytosol)
   Genes: sequence_3_72547_73290

5. (S)-3-Hydroxyhexadecanoyl-CoA:NAD+ oxidoreductase, EC 1.1.1.35
   NAD + (S)-3-Hydroxyhexadecanoyl-CoA <-> H+ + NADH + 3-Oxopalmitoyl-CoA  (cytosol)
   Genes: sequence_3_73706_74539

6. (S)-3-Hydroxyhexadecanoyl-CoA hydro-lyase, EC 4.2.1.74
   (S)-3-Hydroxyhexadecanoyl-CoA <-> H2O + (2E)-Hexadecenoyl-CoA  (cytosol)
   Genes: sequence_3_72547_73290

7. (S)-3-Hydroxydodecanoyl-CoA:NAD+ oxidoreductase, EC 1.1.1.35
   NAD + (S)-3-Hydroxydodecanoyl-CoA <-> H+ + NADH + 3-Oxododecanoyl-CoA  (cytosol)
   Genes: sequence_3_73706_74539

8. (S)-Hydroxydecanoyl-CoA:NAD+ oxidoreductase, EC 1.1.1.35
   NAD + (S)-Hydroxydecanoyl-CoA <-> H+ + NADH + 3-Oxodecanoyl-CoA  (cytosol)
   Genes: sequence_3_73706_74539

9. (S)-Hydroxydecanoyl-CoA hydro-lyase, EC 4.2.1.74
   (S)-Hydroxydecanoyl-CoA <-> H2O + (2E)-Decenoyl-CoA  (cytosol)
   Genes: sequence_3_72547_73290

10. (S)-Hydroxyoctanoyl-CoA:NAD+ oxidoreductase, EC 1.1.1.35
   NAD + (S)-Hydroxyoctanoyl-CoA <-> H+ + NADH + 3-Oxooctanoyl-CoA  (cytosol)
   Genes: sequence_3_73706_74539

11. (S)-Hydroxyoctanoyl-CoA hydro-lyase, EC 4.2.1.74
   (S)-Hydroxyoctanoyl-CoA <-> H2O + (2E)-Octenoyl-CoA  (cytosol)
   Genes: sequence_3_72547_73290

12. (S)-Hydroxyhexanoyl-CoA:NAD+ oxidoreductase, EC 1.1.1.35
   NAD + (S)-Hydroxyhexanoyl-CoA <-> H+ + NADH + 3-Oxohexanoyl-CoA  (cytosol)
   Genes: sequence_3_73706_74539

13. (S)-Hydroxyhexanoyl-CoA hydro-lyase, EC 4.2.1.74
   (S)-Hydroxyhexanoyl-CoA <-> H2O + (2E)-Hexenoyl-CoA  (cytosol)
   Genes: sequence_3_72547_73290

14. 3alpha,7alpha,24-trihydroxy-5beta-cholestanoyl-CoA:NAD+ oxidoreductase, EC 1.1.1.35
   NAD + 3alpha,7alpha,24-Trihydroxy-5beta-cholestanoyl-CoA <-> H+ + NADH + 3alpha,7alpha-Dihydroxy-5beta-24-oxocholestanoyl-CoA  (cytosol)
   Genes: sequence_3_73706_74539

15. 3alpha,7alpha,12alpha,24-tetrahydroxy-5beta-cholestanoyl-CoA:NAD+ oxidoreductase, EC 1.1.1.35
   NAD + 3alpha,7alpha,12alpha,24-Tetrahydroxy-5beta-cholestanoyl-CoA <-> H+ + NADH + 3alpha,7alpha,12alpha-Trihydroxy-5beta-24-oxocholestanoyl-CoA  (cytosol)
   Genes: sequence_3_73706_74539

16. 3alpha,7alpha,12alpha,24-tetrahydroxy-5beta-cholestanoyl-CoA:NAD+ oxidoreductase, EC 1.1.1.35
   NAD + (24R,25R)-3alpha,7alpha,12alpha,24-Tetrahydroxy-5beta-cholestan-26- oyl-CoA <-> H+ + NADH + 3alpha,7alpha,12alpha-Trihydroxy-5beta-24-oxocholestanoyl-CoA  (cytosol)
   Genes: sequence_3_73706_74539

17. (3S)-3-Hydroxyacyl-CoA:NAD+ oxidoreductase, EC 1.1.1.35
   NAD + (Hydroxymethylphenyl)succinyl-CoA <-> H+ + NADH + Benzoylsuccinyl-CoA  (cytosol)
   Genes: sequence_3_73706_74539

18. (S)-3-hydroxyacyl-CoA:NAD+ oxidoreductase, EC 1.1.1.35
   H+ + NADH + 3-Oxoadipyl-CoA -> NAD + (3S)-3-Hydroxyadipyl-CoA  (cytosol)
   Genes: sequence_3_73706_74539

19. (3S)-3-Hydroxyacyl-CoA:NAD+ oxidoreductase, EC 1.1.1.35
   NAD + (S)-3-Hydroxyacyl-CoA <-> H+ + NADH + 3-Oxoacyl-CoA  (cytosol)
   Genes: sequence_3_73706_74539

20. (3S)-3-Hydroxyacyl-CoA hydro-lyase, EC 4.2.1.74
   (S)-3-Hydroxyacyl-CoA <-> H2O + trans-2-Enoyl-CoA  (cytosol)
   Genes: sequence_3_72547_73290

21. (S)-3-Hydroxytetradecanoyl-CoA:NAD+ oxidoreductase, EC 1.1.1.35
   H+ + NADH + 3-Oxotetradecanoyl-CoA -> NAD + (S)-3-Hydroxytetradecanoyl-CoA  (cytosol)
   Genes: sequence_3_73706_74539

22. (S)-3-Hydroxytetradecanoyl-CoA hydro-lyase, EC 4.2.1.74
   (S)-3-Hydroxytetradecanoyl-CoA <-> H2O + (2E)-Tetradecenoyl-CoA  (cytosol)
   Genes: sequence_3_72547_73290

23. rxn07679, EC 4.2.1.74
   3-Hydroxy-OPC8-CoA <-> H2O + trans-2-Enoyl-OPC8-CoA  (cytosol)
   Genes: sequence_3_72547_73290

24. rxn07680, EC 1.1.1.35
   NAD + 3-Hydroxy-OPC8-CoA <-> H+ + NADH + 3-Oxo-OPC8-CoA  (cytosol)
   Genes: sequence_3_73706_74539

25. rxn07683, EC 4.2.1.74
   3-Hydroxy-OPC6-CoA <-> H2O + trans-2-Enoyl-OPC6-CoA  (cytosol)
   Genes: sequence_3_72547_73290

26. rxn07684, EC 1.1.1.35
   NAD + 3-Hydroxy-OPC6-CoA <-> H+ + NADH + 3-Oxo-OPC6-CoA  (cytosol)
   Genes: sequence_3_73706_74539

27. rxn07687, EC 4.2.1.74
   3-Hydroxy-OPC4-CoA <-> H2O + trans-2-Enoyl-OPC4-CoA  (cytosol)
   Genes: sequence_3_72547_73290

28. rxn07688, EC 1.1.1.35
   NAD + 3-Hydroxy-OPC4-CoA <-> H+ + NADH + 3-Oxo-OPC4-CoA  (cytosol)
   Genes: sequence_3_73706_74539

29. 3-hydroxy-5-methylhex-4-enoyl-CoA:NAD+ oxidoreductase, EC 1.1.1.35
   NAD + 3-Hydroxy-5-methylhex-4-enoyl-CoA <-> H+ + NADH + 5-Methyl-3-oxo-4-hexenoyl-CoA  (cytosol)
   Genes: sequence_3_73706_74539

30. 3-hydroxyacyl-CoA dehydrogenase (3-oxooctadecanoyl-CoA), EC 1.1.1.35
   NAD + (S)-3-Hydroxyoctadecanoyl-CoA -> H+ + NADH + 3-Oxostearoyl-CoA  (cytosol)
   Genes: sequence_3_73706_74539

31. 3-Hydroxy-2-methylpropanoate:NAD+ oxidoreductase, EC 1.1.1.35
   NAD + (2R)-3-hydroxy-2-methylpropanoate <-> H+ + NADH + (2S)-2-methyl-3-oxopropanoate  (cytosol)
   Genes: sequence_3_73706_74539